Streptomycin biosynthesis in Ehrlichia chaffeensis str. Arkansas
Subsystem of KBase model GCF_000013145.1, a genome-scale metabolic model of Ehrlichia chaffeensis str. Arkansas. It holds 5 reactions and 1 gene.
The model file names no subsystems; reactions are grouped by the subsystem or pathway that their identifiers have in BiGG, VMH, KEGG or MetaCyc, so a group may be only a fragment of its pathway.

- H2O + Inositol 3-phosphate → Phosphate + L-Inositol in the cytosol. 1D-myo-Inositol 3-phosphate phosphohydrolase (EC 3.1.3.25), encoded by ECH_RS03215. KEGG R01187.
- Glucose-1-phosphate + TTP → PPi + dTDPglucose in the cytosol. dTTP:alpha-D-glucose-1-phosphate thymidylyltransferase (EC 2.7.7.24), no gene assigned. KEGG R02328.
- dTDPglucose → H2O + dTDP-4-oxo-6-deoxy-D-glucose in the cytosol. dTDPglucose 4,6-hydro-lyase (EC 4.2.1.46), no gene assigned. KEGG R06513.
- dTDP-4-oxo-6-deoxy-D-glucose → dTDP-4-oxo-L-rhamnose in the cytosol. dTDP-4-dehydro-6-deoxy-D-glucose 3,5-epimerase (EC 5.1.3.13), no gene assigned. KEGG R06514.
- NADPH + H+ + dTDP-4-oxo-L-rhamnose → NADP + dTDP-rhamnose in the cytosol. dTDP-6-deoxy-L-mannose:NADP+ 4-oxidoreductase (EC 1.1.1.133), no gene assigned. KEGG R02777.